A KEGG organism pathway
Organism: Wolbachia endosymbiont of Drosophila willistoni (Prokaryotes > Bacteria > Alphaproteobacteria > Wolbachia)
Genes are placed on KEGG's reference pathway by orthology. The organism may not use every step.
Only part of this genome's gene assignments is listed here.

[Reaction sequence 1 (genes listed for only part of it)]
1) 5-Phospho-alpha-D-ribose 1-diphosphate + L-Glutamine => 5-Phosphoribosylamine. 5-Phosphoribosylamine + Diphosphate + L-Glutamate <=> L-Glutamine + 5-Phospho-alpha-D-ribose 1-diphosphate + H2O (R01072, EC 2.4.2.14). Catalysed by amidophosphoribosyltransferase: purF (ABL518_06370).
2) 5-Phosphoribosylamine => 5'-Phosphoribosylglycinamide. Reaction R04144.
3) 5'-Phosphoribosylglycinamide => 5'-Phosphoribosyl-N-formylglycinamide. 10-Formyltetrahydrofolate + 5'-Phosphoribosylglycinamide <=> Tetrahydrofolate + 5'-Phosphoribosyl-N-formylglycinamide (R04325, EC 2.1.2.2). Catalysed by phosphoribosylglycinamide formyltransferase 1: purN (ABL518_05740).
4) 5'-Phosphoribosyl-N-formylglycinamide => 2-(Formamido)-N1-(5'-phosphoribosyl)acetamidine. Reaction R04463.
5) 2-(Formamido)-N1-(5'-phosphoribosyl)acetamidine => Aminoimidazole ribotide. ATP + 2-(Formamido)-N1-(5'-phosphoribosyl)acetamidine <=> ADP + Orthophosphate + Aminoimidazole ribotide (R04208, EC 6.3.3.1). Catalysed by phosphoribosylformylglycinamidine cyclo-ligase: purM (ABL518_00925).
6) Aminoimidazole ribotide => 5-Carboxyamino-1-(5-phospho-D-ribosyl)imidazole. Reaction R07404.
7) 5-Carboxyamino-1-(5-phospho-D-ribosyl)imidazole <=> 1-(5-Phospho-D-ribosyl)-5-amino-4-imidazolecarboxylate. Reaction R07405.
8) 1-(5-Phospho-D-ribosyl)-5-amino-4-imidazolecarboxylate <=> 1-(5'-Phosphoribosyl)-5-amino-4-(N-succinocarboxamide)-imidazole. ATP + 1-(5-Phospho-D-ribosyl)-5-amino-4-imidazolecarboxylate + L-Aspartate <=> ADP + Orthophosphate + 1-(5'-Phosphoribosyl)-5-amino-4-(N-succinocarboxamide)-imidazole (R04591, EC 6.3.2.6). Catalysed by phosphoribosylaminoimidazole-succinocarboxamide synthase: purC (ABL518_00930).
9) 1-(5'-Phosphoribosyl)-5-amino-4-(N-succinocarboxamide)-imidazole <=> 1-(5'-Phosphoribosyl)-5-amino-4-imidazolecarboxamide. 1-(5'-Phosphoribosyl)-5-amino-4-(N-succinocarboxamide)-imidazole <=> Fumarate + 1-(5'-Phosphoribosyl)-5-amino-4-imidazolecarboxamide (R04559, EC 4.3.2.2). Catalysed by adenylosuccinate lyase: purB (ABL518_05850).
10) 1-(5'-Phosphoribosyl)-5-amino-4-imidazolecarboxamide => 1-(5'-Phosphoribosyl)-5-formamido-4-imidazolecarboxamide. 10-Formyltetrahydrofolate + 1-(5'-Phosphoribosyl)-5-amino-4-imidazolecarboxamide <=> Tetrahydrofolate + 1-(5'-Phosphoribosyl)-5-formamido-4-imidazolecarboxamide (R04560, EC 2.1.2.3). Catalysed by phosphoribosylaminoimidazolecarboxamide formyltransferase / IMP cyclohydrolase: purH (ABL518_06220).
11) 1-(5'-Phosphoribosyl)-5-formamido-4-imidazolecarboxamide <=> IMP. IMP + H2O <=> 1-(5'-Phosphoribosyl)-5-formamido-4-imidazolecarboxamide (R01127, EC 3.5.4.10). Catalysed by phosphoribosylaminoimidazolecarboxamide formyltransferase / IMP cyclohydrolase: purH.

[Reaction sequence 2 (genes listed for only part of it)]
1) IMP => N6-(1,2-Dicarboxyethyl)-AMP. Reaction R01135.
2) N6-(1,2-Dicarboxyethyl)-AMP => AMP. N6-(1,2-Dicarboxyethyl)-AMP <=> Fumarate + AMP (R01083, EC 4.3.2.2). Catalysed by adenylosuccinate lyase: purB.
3) AMP <=> ADP. Reaction R00127 or R00333.
4) ADP <=> ATP. ATP + NDP <=> ADP + Nucleoside triphosphate (R00331, EC 2.7.4.6). Catalysed by nucleoside-diphosphate kinase: ndk (ABL518_01305).

[Reaction sequence 3 (genes listed for only part of it)]
1) IMP => Xanthosine 5'-phosphate. Reaction R01130.
2) Xanthosine 5'-phosphate => GMP. ATP + Xanthosine 5'-phosphate + Ammonia <=> AMP + Diphosphate + GMP (R01230, EC 6.3.5.2). Catalysed by GMP synthase (glutamine-hydrolysing): guaA (ABL518_02910). Alternatively: ATP + Xanthosine 5'-phosphate + L-Glutamine + H2O <=> AMP + Diphosphate + GMP + L-Glutamate (R01231, EC 6.3.5.2). Catalysed by GMP synthase (glutamine-hydrolysing): guaA.
3) GMP <=> GDP. ATP + GMP <=> ADP + GDP (R00332, EC 2.7.4.8). Catalysed by guanylate kinase: gmk (ABL518_04005).
4) GDP <=> GTP. ATP + GDP <=> ADP + GTP (R00330, EC 2.7.4.6). Catalysed by nucleoside-diphosphate kinase: ndk.

[Further reactions]
  IMP => Inosine. IMP + H2O <=> Inosine + Orthophosphate (R01126, EC 3.1.3.5). Catalysed by 5'/3'-nucleotidase: surE (ABL518_00570).
  AMP => Adenosine. AMP + H2O <=> Adenosine + Orthophosphate (R00183, EC 3.1.3.5). Catalysed by 5'/3'-nucleotidase: surE.
  GMP => Guanosine. GMP + H2O <=> Guanosine + Orthophosphate (R01227, EC 3.1.3.5). Catalysed by 5'/3'-nucleotidase: surE.
  dADP <=> dATP. ATP + dADP <=> ADP + dATP (R01137, EC 2.7.4.6). Catalysed by nucleoside-diphosphate kinase: ndk.
  dAMP <=> Deoxyadenosine. dAMP + H2O <=> Deoxyadenosine + Orthophosphate (R02088, EC 3.1.3.5). Catalysed by 5'/3'-nucleotidase: surE.
  Xanthosine 5'-phosphate => Xanthosine. Xanthosine 5'-phosphate + H2O <=> Xanthosine + Orthophosphate (R02719, EC 3.1.3.5). Catalysed by 5'/3'-nucleotidase: surE.
  dGDP <=> dGTP. ATP + dGDP <=> ADP + dGTP (R01857, EC 2.7.4.6). Catalysed by nucleoside-diphosphate kinase: ndk.
  dGMP <=> Deoxyguanosine. dGMP + H2O <=> Deoxyguanosine + Orthophosphate (R01968, EC 3.1.3.5). Catalysed by 5'/3'-nucleotidase: surE.
  dGMP <=> dGDP. ATP + dGMP <=> ADP + dGDP (R02090, EC 2.7.4.8). Catalysed by guanylate kinase: gmk.
  N6-Succino-2-amino-2'-deoxyadenylate => dZMP. N6-Succino-2-amino-2'-deoxyadenylate <=> dZMP + Fumarate (R12851, EC 4.3.2.2). Catalysed by adenylosuccinate lyase: purB.
  dZMP => dZDP. dZMP + ATP <=> dZDP + ADP (R12852, EC 2.7.4.8). Catalysed by guanylate kinase: gmk.
  dZDP => dZTP. dZDP + ATP <=> dZTP + ADP (R12853, EC 2.7.4.6). Catalysed by nucleoside-diphosphate kinase: ndk.
  IDP <=> ITP. ATP + IDP <=> ADP + ITP (R00722, EC 2.7.4.6). Catalysed by nucleoside-diphosphate kinase: ndk.
  dIDP <=> dITP. ATP + dIDP <=> ADP + dITP (R03530, EC 2.7.4.6). Catalysed by nucleoside-diphosphate kinase: ndk.
  3'-AMP => Adenosine. 3'-AMP + H2O <=> Adenosine + Orthophosphate (R01562, EC 3.1.3.6). Catalysed by 5'/3'-nucleotidase: surE.
  Guanosine 3'-phosphate => Guanosine. Guanosine 3'-phosphate + H2O <=> Guanosine + Orthophosphate (R02148, EC 3.1.3.6). Catalysed by 5'/3'-nucleotidase: surE.

The pathway described above: Purine metabolism - Wolbachia endosymbiont of Drosophila willistoni
KEGG pathway wenw00230
Class: Metabolism > Nucleotide metabolism

[Modules complete in this genome]
  De novo purine biosynthesis, PRPP + glutamine => IMP (M00048)
  Adenine ribonucleotide biosynthesis, IMP => ADP,ATP (M00049)
